Glycolysis / Gluconeogenesis - Helicobacter pylori SouthAfrica7
KEGG pathway hes00010
Organism: Helicobacter pylori SouthAfrica7 (Prokaryotes > Bacteria > Campylobacterota > Helicobacter)
Projected from a reference pathway through KEGG orthologs, so not all of it need apply to this organism.
Class: Metabolism > Carbohydrate metabolism

Glycolysis (Embden-Meyerhof pathway), glucose => pyruvate (module M00001, partly present)
(1) alpha-D-Glucose => alpha-D-Glucose 6-phosphate. ATP + alpha-D-Glucose <=> ADP + alpha-D-Glucose 6-phosphate (R01786, EC 2.7.1.2). Catalysed by glucokinase: glk (HPSA_05360).
(2) alpha-D-Glucose 6-phosphate <=> D-Fructose 6-phosphate (R13199, EC 5.3.1.9). Catalysed by glucose-6-phosphate isomerase: pgi (HPSA_05690).
(3) D-Fructose 6-phosphate => D-Fructose 1,6-bisphosphate. Reaction R00756 or R05805. No gene is listed for this step.
(4) D-Fructose 1,6-bisphosphate <=> Glycerone phosphate + D-Glyceraldehyde 3-phosphate (R01068, EC 4.1.2.13). Catalysed by fructose-bisphosphate aldolase, class II: HPSA_00895.
(5) Glycerone phosphate <=> D-Glyceraldehyde 3-phosphate. D-Glyceraldehyde 3-phosphate <=> Glycerone phosphate (R01015, EC 5.3.1.1). Catalysed by triosephosphate isomerase (TIM): tpiA (HPSA_00975).
(6) D-Glyceraldehyde 3-phosphate <=> 3-Phospho-D-glyceroyl phosphate. D-Glyceraldehyde 3-phosphate + Orthophosphate + NAD+ <=> 3-Phospho-D-glyceroyl phosphate + NADH + H+ (R01061, EC 1.2.1.12). Catalysed by glyceraldehyde 3-phosphate dehydrogenase (phosphorylating): HPSA_04460, HPSA_07835.
(7) 3-Phospho-D-glyceroyl phosphate <=> 3-Phospho-D-glycerate. ATP + 3-Phospho-D-glycerate <=> ADP + 3-Phospho-D-glyceroyl phosphate (R01512, EC 2.7.2.3). Catalysed by phosphoglycerate kinase: pgk (HPSA_07840).
(8) 3-Phospho-D-glycerate <=> 2-Phospho-D-glycerate. 2-Phospho-D-glycerate <=> 3-Phospho-D-glycerate (R01518, EC 5.4.2.12). Catalysed by 2,3-bisphosphoglycerate-independent phosphoglycerate mutase: HPSA_04890.
(9) 2-Phospho-D-glycerate <=> Phosphoenolpyruvate. 2-Phospho-D-glycerate <=> Phosphoenolpyruvate + H2O (R00658, EC 4.2.1.11). Catalysed by enolase 1/2/3: eno (HPSA_00780).
(10) Phosphoenolpyruvate => Pyruvate. Reaction R00200. No gene is listed for this step.

Further reactions
- D-Fructose 1,6-bisphosphate => D-Fructose 6-phosphate. D-Fructose 1,6-bisphosphate + H2O <=> D-Fructose 6-phosphate + Orthophosphate (R00762, EC 3.1.3.11). Catalysed by fructose-1,6-bisphosphatase I: HPSA_07430.
- Pyruvate <=> Acetyl-CoA. 2 Reduced ferredoxin + Acetyl-CoA + CO2 + 2 H+ <=> 2 Oxidized ferredoxin + Pyruvate + CoA (R01196, EC 1.2.7.1, 1.2.7.11). Catalysed by pyruvate ferredoxin oxidoreductase alpha subunit: porA (HPSA_05400); pyruvate ferredoxin oxidoreductase beta subunit: HPSA_05405; pyruvate ferredoxin oxidoreductase delta subunit: porD (HPSA_05395); 2-oxoglutarate/2-oxoacid ferredoxin oxidoreductase subunit alpha: oorA (HPSA_02740); 2-oxoglutarate/2-oxoacid ferredoxin oxidoreductase subunit beta: oorB (HPSA_02745).
- beta-D-Glucose => beta-D-Glucose 6-phosphate. ATP + beta-D-Glucose <=> ADP + beta-D-Glucose 6-phosphate (R01600, EC 2.7.1.2). Catalysed by glucokinase: glk.
- alpha-D-Glucose 6-phosphate <=> beta-D-Glucose 6-phosphate (R02739, EC 5.3.1.9). Catalysed by glucose-6-phosphate isomerase: pgi.
- alpha-D-Glucose 6-phosphate <=> beta-D-Fructose 6-phosphate (R02740, EC 5.3.1.9). Catalysed by glucose-6-phosphate isomerase: pgi.
- Pyruvate <=> Phosphoenolpyruvate. ATP + Pyruvate + H2O <=> AMP + Phosphoenolpyruvate + Orthophosphate (R00199, EC 2.7.9.2). Catalysed by pyruvate, water dikinase: HPSA_00610.
- Ethanol <=> Acetaldehyde. Ethanol + NADP+ <=> Acetaldehyde + NADPH + H+ (R00746, EC 1.1.1.2). Catalysed by alcohol dehydrogenase (NADP+): HPSA_05365, HPSA_07380.
- D-Glucose 1-phosphate <=> alpha-D-Glucose 6-phosphate (R00959, EC 5.4.2.2). Catalysed by phosphomannomutase / phosphoglucomutase: HPSA_06270.
